Purine metabolism in Mycoplasmoides pneumoniae M129
Subsystem of Mycoplasma_pneumoniae_M129_SEED_model (yw595/SEED), a genome-scale metabolic model of Mycoplasmoides pneumoniae M129. It holds 22 reactions and 8 genes.
The model file names no subsystems; reactions are grouped by the subsystem or pathway that their identifiers have in BiGG, VMH, KEGG or MetaCyc, so a group may be only a fragment of its pathway.

1. Adenosine:orthophosphate ribosyltransferase, EC 2.4.2.1
   Phosphate + H+ + Adenosine <-> Adenine + Ribose 1-phosphate  (cytosol)
   Genes: peg.62

2. Deoxyadenosine:orthophosphate ribosyltransferase, EC 2.4.2.4
   Phosphate + H+ + Deoxyadenosine <-> Adenine + deoxyribose-1-phosphate  (cytosol)
   Genes: peg.62

3. Deoxyinosine:orthophosphate ribosyltransferase, EC 2.4.2.4
   Phosphate + H+ + Deoxyinosine <-> HYXN + deoxyribose-1-phosphate  (cytosol)
   Genes: peg.62

4. IMP:pyrophosphate phosphoribosyltransferase, EC 2.4.2.8
   PRPP + HYXN -> PPi + IMP  (cytosol)
   Genes: peg.673

5. inosine:orthophosphate ribosyltransferase, EC 2.4.2.15
   Phosphate + H+ + Inosine <-> HYXN + Ribose 1-phosphate  (cytosol)
   Genes: peg.62

6. guanosine:orthophosphate ribosyltransferase, EC 2.4.2.15
   Phosphate + H+ + Guanosine <-> Guanine + Ribose 1-phosphate  (cytosol)
   Genes: peg.62

7. Deoxyguanosine:orthophosphate ribosyltransferase, EC 2.4.2.4
   Phosphate + H+ + Deoxyguanosine <-> Guanine + deoxyribose-1-phosphate  (cytosol)
   Genes: peg.62

8. GMP:pyrophosphate phosphoribosyltransferase, EC 2.4.2.7
   PRPP + Guanine -> PPi + GMP  (cytosol)
   Genes: peg.673

9. ATP:(d)GMP phosphotransferase, EC 2.7.4.8
   ATP + GMP <-> ADP + GDP  (cytosol)
   Genes: peg.246

10. Xanthosine:orthophosphate ribosyltransferase, EC 2.4.2.-, 2.4.2.1
   Phosphate + H+ + Xanthosine <-> XAN + Ribose 1-phosphate  (cytosol)
   Genes: peg.62

11. XMP:pyrophosphate phosphoribosyltransferase, EC 2.4.2.8
   PRPP + XAN -> PPi + XMP  (cytosol)
   Genes: peg.673

12. ATP:AMP phosphotransferase, EC 2.7.4.3
   ATP + AMP <-> 2 ADP  (cytosol)
   Genes: peg.185

13. ATP:carbamate phosphotransferase, EC 2.7.2.2
   ADP + H+ + Carbamoylphosphate -> ATP + CO2 + NH3  (cytosol)
   Genes: peg.307

14. ATP:deoxyadenosine 5'-phosphotransferase, EC 2.7.1.76
   ATP + Deoxyadenosine <-> ADP + dAMP  (cytosol)
   Genes: peg.386

15. ATP:AMP phosphotransferase, EC 2.7.4.3
   ATP + dAMP <-> ADP + dADP  (cytosol)
   Genes: peg.185

16. ATP phosphohydrolase (protein-secreting), EC 3.6.1.3
   H2O + ATP -> ADP + Phosphate + H+  (cytosol)
   Genes: none (spontaneous)

17. rxn04457
   H+ + 5-Hydroxy-2-oxo-4-ureido-2,5-dihydro-1H-imidazole-5-carboxylate -> CO2 + (R)-Allantoin  (cytosol)
   Genes: none (spontaneous)

18. rxn04456, EC 4.1.1.-
   H+ + 5-Hydroxy-2-oxo-4-ureido-2,5-dihydro-1H-imidazole-5-carboxylate -> CO2 + Allantoin  (cytosol)
   Genes: none (spontaneous)

19. ATP:deoxyguanosine 5'-phosphotransferase, EC 2.7.1.113
   ATP + Deoxyguanosine <-> ADP + dGMP  (cytosol)
   Genes: peg.386

20. ATP:(d)GMP phosphotransferase, EC 2.7.4.8
   ATP + dGMP <-> ADP + dGDP  (cytosol)
   Genes: peg.246

21. ATP:nucleoside-diphosphate phosphatransferase, EC 2.7.4.6
   ATP + dGDP <-> ADP + dGTP  (cytosol)
   Genes: GAPFILLING

22. dGTP triphosphohydrolase, EC 3.1.5.1
   H2O + dGTP <-> H+ + Deoxyguanosine + Triphosphate  (cytosol)
   Genes: peg.678